"'Nostoc azollae' 0708" (bernardnguyen/RetSynth): Tyrosine metabolism
Organism: 'Nostoc azollae' 0708
4 reactions and 5 genes.
The model file names no subsystems; reactions are grouped by the subsystem or pathway that their identifiers have in BiGG, VMH, KEGG or MetaCyc, so a group may be only a fragment of its pathway.

1. L-tyrosine carboxy-lyase (tyramine-forming) (rxn00529_c), EC 4.1.1.25, 4.1.1.28
   H+ + L-Tyrosine → CO2 + Tyramine  (cytosol)
   Genes: 551115_._6_._peg_._2273

2. Tyramine:oxygen oxidoreductase(deaminating)(flavin-containing) (rxn01715_c), EC 1.4.3.21, 1.4.3.4, 1.4.3.6
   H2O + O2 + Tyramine → NH3 + H2O2 + 4-Hydroxyphenylacetaldehyde  (cytosol)
   Genes: 551115_._6_._peg_._5613 or 551115_._6_._peg_._5614 or 551115_._6_._peg_._5615

3. 3,4-Dihydroxy-L-phenylalanine carboxy-lyase (rxn01499_c), EC 4.1.1.25, 4.1.1.28
   H+ + L-Dopa ⇌ CO2 + Dopamine  (cytosol)
   Genes: 551115_._6_._peg_._2273

4. 5-Oxopent-3-ene-1,2,5-tricarboxylate carboxy-lyase (rxn03041_c), EC 4.1.1.68
   H+ + 5-Carboxy-2-oxohept-3-enedioate → CO2 + 2-Hydroxyhepta-2,4-dienedioate  (cytosol)
   Genes: 551115_._6_._peg_._1132